One subsystem of SRR9205781.asm1 (Gibbons-Lab/2021_microbiome_course_data), a genome-scale metabolic model of an organism or community that the file does not name: 8 reactions and 2 genes.
The model file names no subsystems; reactions are grouped by the subsystem or pathway that their identifiers have in BiGG, VMH, KEGG or MetaCyc, so a group may be only a fragment of its pathway.

reaction | equation | compartment | EC | gene rule | PMID
NADH hydratase | H2O + NADH -> (R)-NADHX | cytosol | - | k141_51_13 (can also be spontaneous) | -
NADHX epimerase | Adenosine 5'-(3-{5-[(2S)-5-carbamoyl-2-hydroxy-3,4-dihydropyridin-1-yl]-5-deoxy-?-D-ribofuranosyl} dihydrogen diphosphate) <-> (R)-NADHX | cytosol | - | k141_41_107 | -
NADH hydratase | H2O + NADH -> Adenosine 5'-(3-{5-[(2S)-5-carbamoyl-2-hydroxy-3,4-dihydropyridin-1-yl]-5-deoxy-?-D-ribofuranosyl} dihydrogen diphosphate) | cytosol | - | k141_51_13 (can also be spontaneous) | -
NADHX dehydratase | ADP + Adenosine 5'-(3-{5-[(2S)-5-carbamoyl-2-hydroxy-3,4-dihydropyridin-1-yl]-5-deoxy-?-D-ribofuranosyl} dihydrogen diphosphate) -> AMP + H+ + NADH + Phosphate | cytosol | - | k141_41_107 | -
NADPH hydratase | H2O + NADPH -> (R)-NADPHX | cytosol | - | k141_51_13 (can also be spontaneous) | -
NADPHX epimerase | (R)-NADPHX <-> (S)-NADPHX | cytosol | - | k141_41_107 | -
NADPHX dehydratase | ADP + (S)-NADPHX -> AMP + H+ + NADPH + Phosphate | cytosol | - | k141_41_107 | -
NADPH hydratase | H2O + NADPH -> (S)-NADPHX | cytosol | - | k141_51_13 (can also be spontaneous) | -

Subsystem: Metabolite Repair